Cardiolipin Biosynthesis CL(10:0/i-16:0/i-22:0/25:0) (SMP0181884, PW183576)

Organism: Homo sapiens
Category: Metabolite Pathway / Metabolic

Summary:
Cardiolipin (CL) is an important component of the inner mitochondrial membrane where it constitutes about 20% of the total lipid composition. It is essential for the optimal function of numerous enzymes that are involved in mitochondrial energy metabolism (Wikipedia). Cardiolipin biosynthesis occurs mainly in the mitochondria, but there also exists an alternative synthesis route for CDP-diacylglycerol that takes place in the endoplasmic reticulum. This second route may supplement this pathway. All membrane-localized enzymes are coloured dark green in the image. First, dihydroxyacetone phosphate (or glycerone phosphate) from glycolysis is used by the cytosolic enzyme glycerol-3-phosphate dehydrogenase [NAD(+)] to synthesize sn-glycerol 3-phosphate. Second, the mitochondrial outer membrane enzyme glycerol-3-phosphate acyltransferase esterifies an acyl-group to the sn-1 position of sn-glycerol 3-phosphate to form 1-acyl-sn-glycerol 3-phosphate (lysophosphatidic acid or LPA). Third, the enzyme 1-acyl-sn-glycerol-3-phosphate acyltransferase converts LPA into phosphatidic acid (PA or 1,2-diacyl-sn-glycerol 3-phosphate) by esterifying an acyl-group to the sn-2 position of the glycerol backbone. PA is then transferred to the inner mitochondrial membrane to continue cardiolipin synthesis. Fourth, magnesium-dependent phosphatidate cytidylyltransferase catalyzes the conversion of PA into CDP-diacylglycerol. Fifth, CDP-diacylglycerol--glycerol-3-phosphate 3-phosphatidyltransferase synthesizes phosphatidylglycerophosphate (PGP). Sixth, phosphatidylglycerophosphatase and protein-tyrosine phosphatase dephosphorylates PGP to form phosphatidylglycerol (PG). Last, cardiolipin synthase catalyzes the synthesis of cardiolipin by transferring a phosphatidyl group from a second CDP-diacylglycerol to PG. It requires a divalent metal cation cofactor.

References:
PMID 16678169, PMID 21173190, PMID 22409430, PMID 16460752, PMID 24549054, PMID 7772607, PMID 14702039, PMID 17974005